# De Novo Triacylglycerol Biosynthesis TG(20:1(11Z)/20:4(5Z,8Z,11Z,14Z)/20:4(8Z,11Z,14Z,17Z)) (SMP0022846, PW023721)

Organism: Homo sapiens
Category: Metabolic

## Description
A triglyceride (TG, triacylglycerol, TAG, or triacylglyceride) is an ester derived from glycerol and three fatty acids. Triglycerides are the main constituents of body fat in humans and other animals, as well as vegetable fat. They are also present in the blood to enable the bidirectional transference of adipose fat and blood glucose from the liver, and are a major component of human skin oils. (Wikipedia) De novo biosynthesis of triglycerides is also known as the phosphatidic acid pathway, and it is mainly associated with the liver and adipose tissue. All membrane-localized enzymes are coloured dark green in the image. First, dihydroxyacetone phosphate (or glycerone phosphate) from glycolysis is used by the cytosolic enzyme glycerol-3-phosphate dehydrogenase [NAD(+)] to synthesize sn-glycerol 3-phosphate. Second, the mitochondrial outer membrane enzyme glycerol-3-phosphate acyltransferase esterifies an acyl-group to the sn-1 position of sn-glycerol 3-phosphate to form 1-acyl-sn-glycerol 3-phosphate (lysophosphatidic acid or LPA). The next three steps are localized to the endoplasmic reticulum membrane. The enzyme 1-acyl-sn-glycerol-3-phosphate acyltransferase converts LPA into phosphatidic acid (1,2-diacyl-sn-glycerol 3-phosphate) by esterifying an acyl-group to the sn-2 position of the glycerol backbone. Next, magnesium-dependent phosphatidate phosphatase catalyzes the conversion of phosphatidic acid into diacylglycerol. Last, the enzyme diacylglycerol O-acyltransferase synthesizes triacylglycerol from diacylglycerol and a fatty acyl-CoA.

## Proteins
Glycerol-3-phosphate acyltransferase 1, mitochondrial (GPAM, Q9HCL2); Glycerol-3-phosphate dehydrogenase [NAD(+)], cytoplasmic (GPD1, P21695); 1-acyl-sn-glycerol-3-phosphate acyltransferase alpha (AGPAT1, Q99943); Diacylglycerol O-acyltransferase 1 (DGAT1, O75907); Phosphatidate phosphatase LPIN1 (LPIN1, Q14693)

## Metabolites
Arachidonyl-CoA; Coenzyme A; DG(20:1(11Z)/20:4(5Z,8Z,11Z,14Z)/0:0); Dihydroxyacetone phosphate; Eicosatetraenoyl-CoA; Glycerol 3-phosphate; Gondoyl-CoA; Hydrogen Ion; LPA(20:1(11Z)/0:0); NAD; NADH; PA(20:1(11Z)/20:4(5Z,8Z,11Z,14Z)); Phosphate; TG(20:1(11Z)/20:4(5Z,8Z,11Z,14Z)/20:4(8Z,11Z,14Z,17Z)); Water

## Steps
1. NADH + Dihydroxyacetone phosphate + Hydrogen Ion => NAD + Glycerol 3-phosphate; catalysed by Glycerol-3-phosphate dehydrogenase [NAD(+)], cytoplasmic (GPD1)
2. Gondoyl-CoA + Glycerol 3-phosphate => Coenzyme A + LPA(20:1(11Z)/0:0); catalysed by Glycerol-3-phosphate acyltransferase 1, mitochondrial (GPAM)
3. LPA(20:1(11Z)/0:0) + Arachidonyl-CoA => Coenzyme A + PA(20:1(11Z)/20:4(5Z,8Z,11Z,14Z)); catalysed by 1-acyl-sn-glycerol-3-phosphate acyltransferase alpha (AGPAT1)
4. Water + PA(20:1(11Z)/20:4(5Z,8Z,11Z,14Z)) => DG(20:1(11Z)/20:4(5Z,8Z,11Z,14Z)/0:0) + Phosphate; catalysed by Phosphatidate phosphatase LPIN1 (LPIN1)
5. DG(20:1(11Z)/20:4(5Z,8Z,11Z,14Z)/0:0) + Eicosatetraenoyl-CoA => Coenzyme A + TG(20:1(11Z)/20:4(5Z,8Z,11Z,14Z)/20:4(8Z,11Z,14Z,17Z)); catalysed by Diacylglycerol O-acyltransferase 1 (DGAT1)

## Linked pathways
Glycolysis via Dihydroxyacetone phosphate

## References
PMID 18238778, PMID 21873652, PMID 16214399, PMID 8944226, PMID 24549054, PMID 7772607, PMID 14702039, PMID 17974005